A KEGG organism pathway
Organism: Winogradskyella sp. J14-2 (Prokaryotes > Bacteria > Bacteroidota > Winogradskyella)
Derived from the reference map by orthology, which does not show that the pathway is active here.

Reactions
* 1-Acyl-sn-glycerol 3-phosphate => Phosphatidate. Phosphatidate + CoA <=> 1-Acyl-sn-glycerol 3-phosphate + Acyl-CoA (R02241, EC 2.3.1.51). Catalysed by 1-acyl-sn-glycerol-3-phosphate acyltransferase: BWZ20_09545, BWZ20_09755.
* 1,2-Diacyl-sn-glycerol => Phosphatidate. ATP + 1,2-Diacyl-sn-glycerol <=> ADP + Phosphatidate (R02240, EC 2.7.1.107). Catalysed by diacylglycerol kinase (ATP): BWZ20_14805.
* D-Glyceraldehyde <=> D-Glycerate. D-Glyceraldehyde + NAD+ + H2O <=> D-Glycerate + NADH + H+ (R01752, EC 1.2.1.3). Catalysed by aldehyde dehydrogenase (NAD+): BWZ20_10430.

The pathway described above: Glycerolipid metabolism - Winogradskyella sp. J14-2
KEGG pathway wij00561
Class: Metabolism > Lipid metabolism
